Beta oxidation of unsaturated fatty acids (n-7) (mitochondrial) in Homo sapiens
Subsystem of blankName (saracardoso/Metabolic_Models), a genome-scale metabolic model of Homo sapiens. It holds 17 reactions and 14 genes.

- (13Z)-eicosenoyl-CoA + FAD -> FADH2 + trans,cis-2,13-eicosadienoyl-CoA in the mitochondria. MAR03240 (EC 1.3.8.7, 1.3.8.8, 1.3.8.9, 1.3.99.-), encoded by ACADVL or ACADL or ACADM or ACAD9.
- H2O + trans,cis-2,13-eicosadienoyl-CoA -> 3(S)-hydroxy-13-cis-eicosenoyl-CoA in the mitochondria. MAR03241 (EC 4.2.1.17), encoded by HADHA and EHHADH and ECHS1.
- 3(S)-hydroxy-13-cis-eicosenoyl-CoA + NAD+ -> 3-oxo-13-cis-eicosenoyl-CoA + H+ + NADH in the mitochondria. MAR03242 (EC 1.1.1.35, 1.1.1.211), encoded by HSD17B10 and HADHA and HADH.
- 3-oxo-13-cis-eicosenoyl-CoA + CoA -> acetyl-CoA + cis-vaccenoyl-CoA in the mitochondria. MAR03243 (EC 2.3.1.16, 1.1.1.211), encoded by HADHA and HADHB and ACAA2.
- cis-vaccenoyl-CoA + FAD -> FADH2 + trans,cis-octadeca-2,11-dienoyl-CoA in the mitochondria. MAR03244 (EC 1.3.8.7, 1.3.8.8, 1.3.8.9, 1.3.99.-), encoded by ACADVL or ACADL or ACADM or ACAD9.
- H2O + trans,cis-octadeca-2,11-dienoyl-CoA -> (S)-3-hydroxy-11-cis-octadecenoyl-CoA in the mitochondria. MAR03245 (EC 4.2.1.17), encoded by HADHA and EHHADH and ECHS1.
- (S)-3-hydroxy-11-cis-octadecenoyl-CoA + NAD+ -> 3-oxo-11-cis-octadecenoyl-CoA + H+ + NADH in the mitochondria. MAR03246 (EC 1.1.1.35, 1.1.1.211), encoded by HSD17B10 and HADHA and HADH.
- 3-oxo-11-cis-octadecenoyl-CoA + CoA -> acetyl-CoA + palmitoleoyl-CoA in the mitochondria. MAR03247 (EC 2.3.1.16, 1.1.1.211), encoded by HADHA and HADHB and ACAA2.
- FAD + palmitoleoyl-CoA -> FADH2 + trans,cis-hexadeca-2,9-dienoyl-CoA in the mitochondria. MAR03250 (EC 1.3.8.7, 1.3.8.8, 1.3.8.9, 1.3.99.-), encoded by ACADVL or ACADL or ACADM or ACAD9. PMID 1047780, 8973539, 11135616.
- H2O + trans,cis-hexadeca-2,9-dienoyl-CoA -> (S)-3-hydroxypalmitoleoyl-CoA in the mitochondria. MAR03252 (EC 4.2.1.17), encoded by HADHA and EHHADH and ECHS1. PMID 9920399, 10407780, 9568246, 7923814.
- (S)-3-hydroxypalmitoleoyl-CoA + NAD+ -> 3-oxopalmitoleoyl-CoA + H+ + NADH in the mitochondria. MAR03254 (EC 1.1.1.35, 1.1.1.211), encoded by HSD17B10 and HADHA and HADH. PMID 7923814, 8319713, 11427448, 9920399.
- 3-oxopalmitoleoyl-CoA + CoA -> (7Z)-tetradecenoyl-CoA + acetyl-CoA in the mitochondria. MAR03256 (EC 2.3.1.16, 1.1.1.211), encoded by HADHA and HADHB and ACAA2. PMID 7923814, 9920399, 9568246.
- (7Z)-tetradecenoyl-CoA + FAD -> FADH2 + trans,cis-myristo-2,7-dienoyl-CoA in the mitochondria. MAR03258 (EC 1.3.8.7, 1.3.8.8, 1.3.8.9, 1.3.99.-), encoded by ACADVL or ACADL or ACADM or ACAD9. PMID 1047780, 8973539, 11135616.
- H2O + trans,cis-myristo-2,7-dienoyl-CoA -> cis-(3S)-hydroxytetradec-7-enoyl-CoA in the mitochondria. MAR03260 (EC 4.2.1.17), encoded by HADHA and EHHADH and ECHS1. PMID 9568246, 7923814, 9920399, 10407780.
- cis-(3S)-hydroxytetradec-7-enoyl-CoA + NAD+ -> 3-oxomyrist-7-enoyl-CoA + H+ + NADH in the mitochondria. MAR03262 (EC 1.1.1.35, 1.1.1.211), encoded by HSD17B10 and HADHA and HADH. PMID 8319713, 11427448, 9920399, 7923814.
- 3-oxomyrist-7-enoyl-CoA + CoA -> (5Z)-dodecenoyl-CoA + acetyl-CoA in the mitochondria. MAR03264 (EC 2.3.1.16, 1.1.1.211), encoded by HADHA and HADHB and ACAA2. PMID 9920399, 9568246, 7923814.
- (2E)-dodecenoyl-CoA <-> (5Z)-dodecenoyl-CoA in the mitochondria. MAR03272 (EC 5.3.3.8, 5.3.3.-), encoded by ECH1 or ECI1 or ECI2. PMID 8486162. KEGG R04100; MetaNetX MNXR108657, MNXR97183.

Genes: ACADVL, ACADL, ACADM, ACAD9, HADHA, EHHADH, ECHS1, HSD17B10, HADH, HADHB, ACAA2, ECH1, ECI1, ECI2